One subsystem of B_fragilis_NCTC9343 (cumbof/muODE), a genome-scale metabolic model of an organism or community that the file does not name: 3 reactions and 1 gene.

1. L-Leucine:2-oxoglutarate aminotransferase, EC 2.6.1.42
   2-Oxoglutarate + L-Leucine ⇌ L-Glutamate + 4MOP  (cytosol)
   Genes: NC_003228_3_3707

2. L-Valine:2-oxoglutarate aminotransferase, EC 2.6.1.42
   2-Oxoglutarate + L-Valine ⇌ L-Glutamate + 3-Methyl-2-oxobutanoate  (cytosol)
   Genes: NC_003228_3_3707

3. L-Isoleucine:2-oxoglutarate aminotransferase, EC 2.6.1.42
   2-Oxoglutarate + L-Isoleucine ⇌ L-Glutamate + 3MOP  (cytosol)
   Genes: NC_003228_3_3707

Subsystem: L-alanine biosynthesis I